A KEGG organism pathway
Organism: Paraburkholderia pallida (Prokaryotes > Bacteria > Betaproteobacteria > Paraburkholderia) (part 2 of 3)
Projected from a reference pathway through KEGG orthologs, so not all of it need apply to this organism.

Reaction sequence 18:
6) 5-Amino-6-(1-D-ribitylamino)uracil + L-3,4-Dihydroxybutan-2-one 4-phosphate <=> 6,7-Dimethyl-8-(D-ribityl)lumazine. 5-Amino-6-(1-D-ribitylamino)uracil + L-3,4-Dihydroxybutan-2-one 4-phosphate <=> 6,7-Dimethyl-8-(D-ribityl)lumazine + 2 H2O + Orthophosphate (R04457, EC 2.5.1.78). Catalysed by 6,7-dimethyl-8-ribityllumazine synthase: E1956_06745.
7) 6,7-Dimethyl-8-(D-ribityl)lumazine <=> Riboflavin. 2 6,7-Dimethyl-8-(D-ribityl)lumazine <=> Riboflavin + 5-Amino-6-(1-D-ribitylamino)uracil (R00066, EC 2.5.1.9). Catalysed by riboflavin synthase: E1956_06875.
8) Riboflavin <=> FMN. ATP + Riboflavin <=> ADP + FMN (R00549, EC 2.7.1.26). Catalysed by riboflavin kinase / FMN adenylyltransferase: E1956_06495, E1956_22220.
9) FMN <=> FAD. ATP + FMN <=> Diphosphate + FAD (R00161, EC 2.7.7.2). Catalysed by riboflavin kinase / FMN adenylyltransferase: E1956_06495, E1956_22220.

Reaction sequence 19 (genes listed for only part of it):
1) L-Aspartate <=> 4-Phospho-L-aspartate. Reaction R00480 (E1956_11700), as in step 1 of reaction sequence 9.
2) 4-Phospho-L-aspartate <=> L-Aspartate 4-semialdehyde. Reaction R02291 (asd), as in step 2 of reaction sequence 9.
3) L-Aspartate 4-semialdehyde <=> (2S,4S)-4-Hydroxy-2,3,4,5-tetrahydrodipicolinate. L-Aspartate 4-semialdehyde + Pyruvate <=> (2S,4S)-4-Hydroxy-2,3,4,5-tetrahydrodipicolinate + H2O (R10147, EC 4.3.3.7). Catalysed by 4-hydroxy-tetrahydrodipicolinate synthase: E1956_11920, E1956_19035, dapA (E1956_23815), E1956_27255, dapA (E1956_31780).
4) (2S,4S)-4-Hydroxy-2,3,4,5-tetrahydrodipicolinate <=> 2,3,4,5-Tetrahydrodipicolinate. 2,3,4,5-Tetrahydrodipicolinate + NAD+ + H2O <=> (2S,4S)-4-Hydroxy-2,3,4,5-tetrahydrodipicolinate + NADH + H+ (R04198, EC 1.17.1.8). Catalysed by 4-hydroxy-tetrahydrodipicolinate reductase: dapB (E1956_00815). Alternatively: 2,3,4,5-Tetrahydrodipicolinate + NADP+ + H2O <=> (2S,4S)-4-Hydroxy-2,3,4,5-tetrahydrodipicolinate + NADPH + H+ (R04199, EC 1.17.1.8). Catalysed by 4-hydroxy-tetrahydrodipicolinate reductase: dapB.
5) 2,3,4,5-Tetrahydrodipicolinate <=> LL-2,6-Diaminoheptanedioate. Reaction R07613. No gene is listed for this step.
6) LL-2,6-Diaminoheptanedioate <=> meso-2,6-Diaminoheptanedioate (R02735, EC 5.1.1.7). Catalysed by diaminopimelate epimerase: dapF (E1956_02395).
7) meso-2,6-Diaminoheptanedioate <=> L-Lysine. meso-2,6-Diaminoheptanedioate <=> L-Lysine + CO2 (R00451, EC 4.1.1.20). Catalysed by diaminopimelate decarboxylase: lysA (E1956_04495).

Reaction sequence 20 (genes listed for only part of it):
1) Ammonia <=> L-Glutamine. ATP + L-Glutamate + Ammonia <=> ADP + Orthophosphate + L-Glutamine (R00253, EC 6.3.1.2). Catalysed by glutamine synthetase: glnA (E1956_12285), glnT (E1956_20600), E1956_25160, E1956_30490, glnA (E1956_37695), E1956_38720.
2) L-Glutamine <=> Carbamoyl phosphate. 2 ATP + L-Glutamine + HCO3- + H2O <=> 2 ADP + Orthophosphate + L-Glutamate + Carbamoyl phosphate (R00575, EC 6.3.5.5). Catalysed by carbamoyl-phosphate synthase large subunit: carB (E1956_08110); carbamoyl-phosphate synthase small subunit: carA (E1956_08105).
3) Carbamoyl phosphate <=> L-Citrulline. Carbamoyl phosphate + L-Ornithine <=> Orthophosphate + L-Citrulline (R01398, EC 2.1.3.3). Catalysed by ornithine carbamoyltransferase: argF (E1956_06255).
4) L-Citrulline <=> N-(L-Arginino)succinate. ATP + L-Citrulline + L-Aspartate <=> AMP + Diphosphate + N-(L-Arginino)succinate (R01954, EC 6.3.4.5). Catalysed by argininosuccinate synthase: argG (E1956_40005).
5) N-(L-Arginino)succinate <=> L-Arginine. N-(L-Arginino)succinate <=> Fumarate + L-Arginine (R01086, EC 4.3.2.1). Catalysed by argininosuccinate lyase: argH (E1956_14380).
6) L-Arginine <=> CO2 + Ammonia. Reaction R13308. No gene is listed for this step.

Further reactions:
* trans,trans-Farnesyl diphosphate <=> Presqualene diphosphate. 2 trans,trans-Farnesyl diphosphate <=> Diphosphate + Presqualene diphosphate (R00702, EC 2.5.1.21). Catalysed by farnesyl-diphosphate farnesyltransferase: E1956_21215.
* Presqualene diphosphate <=> Squalene. Presqualene diphosphate + NADPH + H+ <=> Diphosphate + Squalene + NADP+ (R02872, EC 2.5.1.21). Catalysed by farnesyl-diphosphate farnesyltransferase: E1956_21215.
* 3-Oxo-OPC8-CoA <=> OPC6-CoA. OPC6-CoA + Acetyl-CoA <=> CoA + 3-Oxo-OPC8-CoA (R07891, EC 2.3.1.16). Catalysed by acetyl-CoA acyltransferase: E1956_05485, E1956_18220, E1956_29680, E1956_41355.
* 3-Oxo-OPC6-CoA <=> OPC4-CoA. OPC4-CoA + Acetyl-CoA <=> CoA + 3-Oxo-OPC6-CoA (R07895, EC 2.3.1.16). Catalysed by acetyl-CoA acyltransferase: E1956_05485, E1956_18220, E1956_29680, E1956_41355.
* 3-Oxo-OPC4-CoA <=> (+)-7-Isojasmonic acid CoA. (+)-7-Isojasmonic acid CoA + Acetyl-CoA <=> CoA + 3-Oxo-OPC4-CoA (R07899, EC 2.3.1.16). Catalysed by acetyl-CoA acyltransferase: E1956_05485, E1956_18220, E1956_29680, E1956_41355.
* Geranylgeranyl diphosphate <=> Prephytoene diphosphate. 2 Geranylgeranyl diphosphate <=> Diphosphate + Prephytoene diphosphate (R02065, EC 2.5.1.32). Catalysed by 15-cis-phytoene synthase: E1956_10295.
* Prephytoene diphosphate <=> 15-cis-Phytoene. Prephytoene diphosphate <=> Diphosphate + 15-cis-Phytoene (R04218, EC 2.5.1.32). Catalysed by 15-cis-phytoene synthase: E1956_10295.
* Acetyl-CoA <=> Acetoacetyl-CoA. 2 Acetyl-CoA <=> CoA + Acetoacetyl-CoA (R00238, EC 2.3.1.16, 2.3.1.9). Catalysed by acetyl-CoA C-acetyltransferase: E1956_06970, E1956_08660, E1956_10135, E1956_10435, E1956_10620, E1956_16065, E1956_19325, E1956_28560, E1956_29330, E1956_29720, E1956_32160, E1956_33475, E1956_37160, E1956_37190, E1956_38845, E1956_40320, E1956_42900, E1956_43060, E1956_43970; acetyl-CoA acyltransferase: E1956_05485, E1956_18220, E1956_29680, E1956_41355.
* trans-Anhydromevalonate 5-phosphate <=> Isopentenyl phosphate. trans-Anhydromevalonate 5-phosphate <=> Isopentenyl phosphate + CO2 (R12895, EC 4.1.1.126). Catalysed by flavin prenyltransferase: E1956_04855, E1956_27535.
* 5-Methylphenazine-1-carboxylate <=> Pyocyanine. 5-Methylphenazine-1-carboxylate + NADH + Oxygen <=> Pyocyanine + NAD+ + CO2 + H2O (R11346, EC 1.14.13.218). Catalysed by 5-methylphenazine-1-carboxylate 1-monooxygenase: E1956_36370.
* Demethylmenaquinol <=> Menaquinol. Demethylmenaquinol + S-Adenosyl-L-methionine <=> Menaquinol + S-Adenosyl-L-homocysteine (R09736, EC 2.1.1.163). Catalysed by demethylmenaquinone methyltransferase / 2-methoxy-6-polyprenyl-1,4-benzoquinol methylase: ubiE.
* D-Fructose 6-phosphate <=> D-Mannose 6-phosphate. D-Mannose 6-phosphate <=> D-Fructose 6-phosphate (R00772, EC 5.3.1.8). Catalysed by mannose-1-phosphate guanylyltransferase / mannose-6-phosphate isomerase: E1956_09510, E1956_14985, E1956_15060, E1956_17290.
* D-Mannose 6-phosphate <=> D-Mannose 1-phosphate (R01818, EC 5.4.2.8). Catalysed by phosphomannomutase / phosphoglucomutase: E1956_14850.
* D-Mannose 1-phosphate <=> GDP-mannose. GTP + D-Mannose 1-phosphate <=> Diphosphate + GDP-mannose (R00885, EC 2.7.7.13). Catalysed by mannose-1-phosphate guanylyltransferase / mannose-6-phosphate isomerase: E1956_09510, E1956_14985, E1956_15060, E1956_17290.
* L-Galactose <=> L-Galactono-1,4-lactone. L-Galactose + NAD+ <=> L-Galactono-1,4-lactone + NADH + H+ (R07675, EC 1.1.1.122). Catalysed by D-threo-aldose 1-dehydrogenase: E1956_24135, E1956_31230.
* Uroporphyrinogen III <=> Precorrin 2. 2 S-Adenosyl-L-methionine + Uroporphyrinogen III <=> 2 S-Adenosyl-L-homocysteine + Precorrin 2 (R03194, EC 2.1.1.107). Catalysed by uroporphyrin-III C-methyltransferase: cobA (E1956_14600), cobA (E1956_39910); uroporphyrinogen III methyltransferase / synthase: hemDX.
* Anthranilate <=> Anthraniloyl-CoA. ATP + Anthranilate + CoA <=> AMP + Diphosphate + Anthraniloyl-CoA (R00982, EC 6.2.1.32). Catalysed by 2-aminobenzoate-CoA ligase: E1956_19075.
* Anthraniloyl-CoA <=> 2-Methylquinolin-4-ol. Anthraniloyl-CoA + 2 Malonyl-CoA <=> 2-Methylquinolin-4-ol + 3 CO2 + 3 CoA (R12049, EC 2.3.1.-). Catalysed by acyl carrier protein: E1956_04210, acpP (E1956_07885), E1956_39935.
* Indoleglycerol phosphate <=> Indole. Indoleglycerol phosphate <=> Indole + D-Glyceraldehyde 3-phosphate (R02340, EC 4.2.1.20). Catalysed by tryptophan synthase alpha chain: E1956_26690; tryptophan synthase beta chain: trpB.
* L-Methionine <=> S-Adenosyl-L-methionine. Orthophosphate + Diphosphate + S-Adenosyl-L-methionine <=> ATP + L-Methionine + H2O (R00177, EC 2.5.1.6). Catalysed by S-adenosylmethionine synthetase: E1956_02385.
* Phosphoenolpyruvate <=> 3-Phosphonopyruvate (R00661, EC 5.4.2.9). Catalysed by phosphoenolpyruvate phosphomutase: aepX (E1956_23915).
* 3-Phosphonopyruvate <=> Phosphonoacetaldehyde. 3-Phosphonopyruvate <=> Phosphonoacetaldehyde + CO2 (R04053, EC 4.1.1.82). Catalysed by phosphonopyruvate decarboxylase: aepY (E1956_23910).
* Prephenate <=> L-Arogenate. Oxaloacetate + L-Arogenate <=> L-Aspartate + Prephenate (R01731, EC 2.6.1.57). Catalysed by aromatic-amino-acid transaminase: E1956_08375, E1956_11245.
* L-Arogenate <=> L-Phenylalanine. L-Arogenate <=> L-Phenylalanine + H2O + CO2 (R00691, EC 4.2.1.51, 4.2.1.91). Catalysed by cyclohexadienyl dehydratase: E1956_03190; chorismate mutase / prephenate dehydratase: pheA.
* 3-Dehydroshikimate <=> 3,4-Dihydroxybenzoate. 3-Dehydroshikimate <=> 3,4-Dihydroxybenzoate + H2O (R01627, EC 4.2.1.118). Catalysed by 3-dehydroshikimate dehydratase: E1956_39105.
* Cadaverine => N-Hydroxycadaverine. Cadaverine + FADH2 + Oxygen <=> N-Hydroxycadaverine + FAD + H2O (R13598, EC 1.14.13.-). Catalysed by putrescine/cadaverine/1,3-diaminopropane N-hydroxylase: E1956_36550.
* L-Glutamate + L-Cysteine => gamma-L-Glutamyl-L-cysteine. ATP + L-Glutamate + L-Cysteine <=> ADP + Orthophosphate + gamma-L-Glutamyl-L-cysteine (R00894, EC 6.3.2.2). Catalysed by glutamate---cysteine ligase: gshA (E1956_01615), E1956_02860.
* L-Histidine => Hercynine. L-Histidine + 3 S-Adenosyl-L-methionine + H+ <=> Hercynine + 3 S-Adenosyl-L-homocysteine (R01169, EC 2.1.1.44). Catalysed by L-histidine Nalpha-methyltransferase: egtD (E1956_25030).
* trans,trans-Farnesyl diphosphate <=> di-trans,poly-cis-Undecaprenyl diphosphate. trans,trans-Farnesyl diphosphate + 8 Isopentenyl diphosphate <=> di-trans,poly-cis-Undecaprenyl diphosphate + 8 Diphosphate (R06447, EC 2.5.1.31). Catalysed by undecaprenyl diphosphate synthase: uppS (E1956_11410).
* trans,trans-Farnesyl diphosphate <=> all-trans-Octaprenyl diphosphate. trans,trans-Farnesyl diphosphate + 5 Isopentenyl diphosphate <=> all-trans-Octaprenyl diphosphate + 5 Diphosphate (R09248, EC 2.5.1.90). Catalysed by octaprenyl-diphosphate synthase: E1956_05225.
* S-Farnesyl protein <=> Protein C-terminal S-farnesyl-L-cysteine. S-Farnesyl protein + H2O <=> Protein C-terminal S-farnesyl-L-cysteine + Peptide (R09845, EC 3.4.24.84). Catalysed by STE24 endopeptidase: E1956_07575.
* Acyl-carrier protein + Malonyl-CoA <=> Malonyl-[acyl-carrier protein]. Malonyl-CoA + Acyl-carrier protein <=> CoA + Malonyl-[acyl-carrier protein] (R01626, EC 2.3.1.39). Catalysed by [acyl-carrier-protein] S-malonyltransferase: E1956_04265, fabD (E1956_07875).
* Acetyl-CoA <=> Malonyl-CoA. ATP + Acetyl-CoA + HCO3- <=> ADP + Orthophosphate + Malonyl-CoA (R00742, EC 6.4.1.2). Catalysed by acetyl-CoA carboxylase, biotin carboxylase subunit: accC (E1956_05340), E1956_30725; acetyl-CoA carboxylase carboxyl transferase subunit alpha: E1956_11710; acetyl-CoA carboxylase carboxyl transferase subunit beta: E1956_26695; acetyl-CoA carboxylase biotin carboxyl carrier protein: E1956_05345, E1956_30720.
* Acetaldehyde <=> Acetate. Acetaldehyde + NAD+ + H2O <=> Acetate + NADH + H+ (R00710, EC 1.2.1.3). Catalysed by aldehyde dehydrogenase (NAD+): E1956_11100, E1956_14330, E1956_16095, E1956_16130, E1956_24285, E1956_34455, E1956_35970, E1956_40910, E1956_42920.
* Acetate <=> Acetyl-CoA. ATP + Acetate + CoA <=> AMP + Diphosphate + Acetyl-CoA (R00235, EC 6.2.1.1). Catalysed by acetyl-CoA synthetase: acs (E1956_20685), E1956_26320, acs (E1956_32350), E1956_40310.
* Propanoyl-CoA + Acetyl-CoA <=> 2-Methylacetoacetyl-CoA. Propanoyl-CoA + Acetyl-CoA <=> CoA + 2-Methylacetoacetyl-CoA (R00927, EC 2.3.1.16). Catalysed by acetyl-CoA acyltransferase: E1956_05485, E1956_18220, E1956_29680, E1956_41355.
* cis-beta-D-Glucosyl-2-hydroxycinnamate <=> cis-2-Hydroxycinnamate. cis-beta-D-Glucosyl-2-hydroxycinnamate + H2O <=> cis-2-Hydroxycinnamate + D-Glucose (R04998, EC 3.2.1.21). Catalysed by beta-glucosidase: E1956_10780.
* Acetaldehyde <=> Acetate. Acetaldehyde + NADP+ + H2O <=> Acetate + NADPH + H+ (R00711, EC 1.2.1.-). Catalysed by aldehyde dehydrogenase: E1956_02690, E1956_17680.
* Malonyl-CoA <=> Dodecanoyl-[acyl-carrier protein]. Malonyl-CoA + Acetyl-CoA <=> Dodecanoyl-[acyl-carrier protein] (R11671). Catalysed by 3-oxoacyl-[acyl-carrier protein] reductase: fabG (E1956_07880), E1956_08545, E1956_13525, E1956_14335, E1956_16060, E1956_16520, E1956_16805, E1956_22210, E1956_28310, E1956_28545, E1956_31220, E1956_31940, E1956_33895, E1956_37180, E1956_37775, fabG (E1956_39930), E1956_41805, E1956_41810; enoyl-[acyl-carrier protein] reductase I: fabI (E1956_01885), fabI (E1956_11685); [acyl-carrier-protein] S-malonyltransferase: E1956_04265, fabD.
* 4-Hydroxybenzoyl-CoA <=> 4-Hydroxybenzoate. 4-Hydroxybenzoyl-CoA + H2O <=> 4-Hydroxybenzoate + CoA (R01301, EC 3.1.2.23). Catalysed by 4-hydroxybenzoyl-CoA thioesterase: E1956_18890.
* Pyruvate <=> Phosphoenolpyruvate. ATP + Pyruvate + H2O <=> AMP + Phosphoenolpyruvate + Orthophosphate (R00199, EC 2.7.9.2). Catalysed by pyruvate, water dikinase: ppsA (E1956_11345).
* Pyruvate <=> Phosphoenolpyruvate. ATP + Pyruvate <=> ADP + Phosphoenolpyruvate (R00200, EC 2.7.1.40). Catalysed by pyruvate kinase: pyk (E1956_05895), pyk (E1956_37510).
* Pyruvate <=> Acetyl-CoA. Pyruvate + CoA + NAD+ <=> Acetyl-CoA + CO2 + NADH + H+ (R00209, EC 1.2.1.104). Catalysed by pyruvate dehydrogenase E1 component: aceE (E1956_12140), mdeB (E1956_15745); dihydrolipoyl dehydrogenase: lpdA, E1956_31210; pyruvate dehydrogenase E2 component (dihydrolipoyllysine-residue acetyltransferase): E1956_09990, aceF (E1956_12135), aceF (E1956_15750).
* Oxaloacetate <=> Phosphoenolpyruvate. GTP + Oxaloacetate <=> GDP + Phosphoenolpyruvate + CO2 (R00431, EC 4.1.1.32). Catalysed by phosphoenolpyruvate carboxykinase (GTP): E1956_02645.
* Oxaloacetate <=> Phosphoenolpyruvate. ITP + Oxaloacetate <=> IDP + Phosphoenolpyruvate + CO2 (R00726, EC 4.1.1.32). Catalysed by phosphoenolpyruvate carboxykinase (GTP): E1956_02645.
* 4-Coumarate <=> 4-Hydroxystyrene. 4-Coumarate <=> 4-Hydroxystyrene + CO2 (R02952, EC 4.1.1.102). Catalysed by flavin prenyltransferase: E1956_04855, E1956_27535.
* Sinapyl alcohol <=> Syringyl lignin (R03919, EC 1.11.1.21). Catalysed by catalase-peroxidase: katG (E1956_17475), katG (E1956_18300), katG (E1956_42435).
* Dopamine <=> 3,4-Dihydroxyphenylacetaldehyde. Dopamine + H2O + Oxygen <=> 3,4-Dihydroxyphenylacetaldehyde + Ammonia + Hydrogen peroxide (R04300, EC 1.4.3.21, 1.4.3.4). Catalysed by monoamine oxidase: E1956_16220, E1956_16265, E1956_42780, E1956_42815; primary-amine oxidase: E1956_08560.
* L-Tyrosine <=> 3-(4-Hydroxyphenyl)pyruvate. L-Tyrosine + 2-Oxoglutarate <=> 3-(4-Hydroxyphenyl)pyruvate + L-Glutamate (R00734, EC 2.6.1.57, 2.6.1.9). Catalysed by histidinol-phosphate aminotransferase: E1956_01360, E1956_04695, E1956_07395, E1956_36325; aromatic-amino-acid transaminase: E1956_08375, E1956_11245.
* Coniferyl alcohol <=> Guaiacyl lignin (R02596, EC 1.11.1.21). Catalysed by catalase-peroxidase: katG.
* 4-Coumaryl alcohol <=> p-Hydroxyphenyl lignin (R04007, EC 1.11.1.21). Catalysed by catalase-peroxidase: katG.
* Dimethylallyl diphosphate <=> tRNA containing 6-isopentenyladenosine. Dimethylallyl diphosphate + tRNA adenine <=> Diphosphate + tRNA containing 6-isopentenyladenosine (R01122, EC 2.5.1.75). Catalysed by tRNA dimethylallyltransferase: miaA (E1956_06090).
* Dimethylallyl diphosphate <=> 1-Hydroxy-2-methyl-2-butenyl 4-diphosphate. Dimethylallyl diphosphate + 2 Oxidized ferredoxin + H2O <=> 1-Hydroxy-2-methyl-2-butenyl 4-diphosphate + 2 Reduced ferredoxin + 2 H+ (R08210, EC 1.17.7.4). Catalysed by 4-hydroxy-3-methylbut-2-en-1-yl diphosphate reductase: ispH.
* Menaquinone <=> Menaquinol. Menaquinone + H+ + NADH <=> Menaquinol + NAD+ (R02964, EC 1.6.5.2). Catalysed by NAD(P)H dehydrogenase (quinone): E1956_19250, E1956_30925, E1956_33730, E1956_40025, E1956_42730; NAD(P)H dehydrogenase (quinone): E1956_04000, wrbA (E1956_12785), wrbA (E1956_27865), wrbA (E1956_44000).
* Phenazine-1-carboxylate <=> 1-Hydroxyphenazine. Phenazine-1-carboxylate + NADH + Oxygen + H+ <=> 1-Hydroxyphenazine + NAD+ + CO2 + H2O (R11578, EC 1.14.13.218). Catalysed by 5-methylphenazine-1-carboxylate 1-monooxygenase: E1956_36370.
* Phylloquinol <=> Phylloquinone. Phylloquinone + NADH + H+ <=> Phylloquinol + NAD+ (R03816, EC 1.6.5.2). Catalysed by NAD(P)H dehydrogenase (quinone): E1956_19250, E1956_30925, E1956_33730, E1956_40025, E1956_42730; NAD(P)H dehydrogenase (quinone): E1956_04000, wrbA.
* (S)-2-Acetolactate <=> (R)-Acetoin. (S)-2-Acetolactate <=> (R)-Acetoin + CO2 (R02948, EC 4.1.1.5). Catalysed by acetolactate decarboxylase: budA (E1956_41775).
* Diacetyl <=> (S)-Acetoin. Diacetyl + NADH + H+ <=> (S)-Acetoin + NAD+ (R09078, EC 1.1.1.304). Catalysed by meso-butanediol dehydrogenase / (S,S)-butanediol dehydrogenase / diacetyl reductase: E1956_20145.
* L-Valine <=> 3-Methyl-2-oxobutanoic acid. L-Valine + Pyruvate <=> 3-Methyl-2-oxobutanoic acid + L-Alanine (R01215, EC 2.6.1.66). Catalysed by alanine-synthesizing transaminase: E1956_09900.
* 2-Oxoglutarate <=> Succinyl-CoA. 2-Oxoglutarate + CoA + NAD+ <=> Succinyl-CoA + CO2 + NADH + H+ (R08549, EC 1.2.1.105). Catalysed by 2-oxoglutarate dehydrogenase E1 component: E1956_09270, E1956_22160; dihydrolipoyl dehydrogenase: lpdA, E1956_31210; 2-oxoglutarate dehydrogenase E2 component (dihydrolipoamide succinyltransferase): odhB (E1956_09275).
* L-Glutamate <=> 2-Oxoglutarate. 2 L-Glutamate + NADP+ <=> L-Glutamine + 2-Oxoglutarate + NADPH + H+ (R00114, EC 1.4.1.13). Catalysed by glutamate synthase (NADPH) large chain: E1956_04570; glutamate synthase (NADPH) small chain: E1956_04575.
* L-Glutamate <=> L-Glutamyl 5-phosphate. ATP + L-Glutamate <=> ADP + L-Glutamyl 5-phosphate (R00239, EC 2.7.2.11). Catalysed by glutamate 5-kinase: E1956_05245.
* L-Glutamate <=> N-Acetyl-L-glutamate. Acetyl-CoA + L-Glutamate <=> CoA + N-Acetyl-L-glutamate (R00259, EC 2.3.1.1). Catalysed by glutamate N-acetyltransferase / amino-acid N-acetyltransferase: argJ (E1956_05170); amino-acid N-acetyltransferase: E1956_12325.
* N-Acetyl-L-glutamate <=> N-Acetyl-L-glutamate 5-phosphate. ATP + N-Acetyl-L-glutamate <=> ADP + N-Acetyl-L-glutamate 5-phosphate (R02649, EC 2.7.2.8). Catalysed by acetylglutamate kinase: argB (E1956_02460).
* L-Glutamate + L-Aspartate 4-semialdehyde <=> 2-Oxoglutarate + L-2,4-Diaminobutanoate (R06977, EC 2.6.1.76). Catalysed by diaminobutyrate-2-oxoglutarate transaminase: ectB (E1956_34010).
* Uroporphyrinogen I <=> Coproporphyrinogen I. Uroporphyrinogen I <=> Coproporphyrinogen I + 4 CO2 (R04972, EC 4.1.1.37). Catalysed by uroporphyrinogen decarboxylase: E1956_03195.
* Coproporphyrinogen III <=> Coproporphyrin III. Coproporphyrinogen III + 3 Oxygen <=> Coproporphyrin III + 3 Hydrogen peroxide (R04178, EC 1.3.3.15). Catalysed by protoporphyrinogen/coproporphyrinogen III oxidase: E1956_22045, E1956_42905.
* Protoporphyrin <=> Magnesium protoporphyrin. ATP + Protoporphyrin + Magnesium cation + H2O <=> ADP + Orthophosphate + Magnesium protoporphyrin + 2 H+ (R03877, EC 6.6.1.1). Catalysed by magnesium chelatase subunit I: E1956_22540.
* Heme <=> Heme O. Heme + H2O + trans,trans-Farnesyl diphosphate <=> Heme O + Diphosphate (R07411, EC 2.5.1.141). Catalysed by heme o synthase: E1956_01480.
* Heme O <=> Heme A. Heme O + H2O + 2 Acceptor <=> Heme A + 2 Reduced acceptor (R07412, EC 1.17.99.9). Catalysed by heme a synthase: E1956_01485.
* Heme <=> Biliverdin-IX-delta. Heme + 3 Reduced acceptor + 3 Oxygen <=> Biliverdin-IX-delta + CO + Fe2+ + 3 Acceptor + 3 H2O (R11816, EC 1.14.99.58). Catalysed by heme oxygenase (biliverdin-IX-beta and delta-forming): E1956_02200.
* 3-Phospho-D-glycerate <=> 3-Phospho-D-glyceroyl phosphate. ATP + 3-Phospho-D-glycerate <=> ADP + 3-Phospho-D-glyceroyl phosphate (R01512, EC 2.7.2.3). Catalysed by phosphoglycerate kinase: E1956_05885.
* 3-Phospho-D-glycerate <=> 3-Phosphonooxypyruvate. 3-Phospho-D-glycerate + NAD+ <=> 3-Phosphonooxypyruvate + NADH + H+ (R01513, EC 1.1.1.95). Catalysed by D-3-phosphoglycerate dehydrogenase / 2-oxoglutarate reductase: E1956_02650, E1956_37375, E1956_40485.
* L-Serine <=> Pyruvate. L-Serine <=> Pyruvate + Ammonia (R00220, EC 4.3.1.17, 4.3.1.19). Catalysed by L-serine dehydratase: E1956_03220, E1956_31590; threonine dehydratase: ilvA (E1956_05400), E1956_10235, ilvA (E1956_35480).
* L-Serine <=> O-Phospho-L-serine. O-Phospho-L-serine + H2O <=> L-Serine + Orthophosphate (R00582, EC 3.1.3.3). Catalysed by phosphoserine phosphatase: serB (E1956_10180).
* O-Phospho-L-serine <=> 3-Phosphonooxypyruvate. O-Phospho-L-serine + 2-Oxoglutarate <=> 3-Phosphonooxypyruvate + L-Glutamate (R04173, EC 2.6.1.52). Catalysed by phosphoserine aminotransferase: serC (E1956_07385), serC (E1956_16305).
* L-Cystathionine <=> L-Homocysteine. L-Cystathionine + H2O <=> L-Homocysteine + Ammonia + Pyruvate (R01286, EC 4.4.1.13). Catalysed by cysteine-S-conjugate beta-lyase: E1956_10175.
* L-Homocysteine <=> L-Methionine. 5-Methyltetrahydrofolate + L-Homocysteine <=> Tetrahydrofolate + L-Methionine (R00946, EC 2.1.1.13). Catalysed by 5-methyltetrahydrofolate--homocysteine methyltransferase: E1956_01820, metH (E1956_01825).
* 2-(2'-Methylthio)ethylmalic acid <=> 3-(2'-Methylthio)ethylmalic acid (R08620, EC 4.2.1.170). Catalysed by 3-isopropylmalate/(R)-2-methylmalate dehydratase large subunit: leuC, E1956_38055.
* 2-Oxo-5-methylthiopentanoic acid <=> Homomethionine. 2-Oxo-5-methylthiopentanoic acid + L-Amino acid <=> Homomethionine + 2-Oxo acid (R08622, EC 2.6.1.-). Catalysed by branched-chain amino acid aminotransferase: E1956_20945.
* L-Homocysteine <=> L-Methionine. 5-Methyltetrahydropteroyltri-L-glutamate + L-Homocysteine <=> Tetrahydropteroyltri-L-glutamate + L-Methionine (R04405, EC 2.1.1.14). Catalysed by 5-methyltetrahydropteroyltriglutamate--homocysteine methyltransferase: E1956_34890.
* D-Glycerate <=> 2-Phospho-D-glycerate. D-Glycerate + ATP <=> 2-Phospho-D-glycerate + ADP (R08572, EC 2.7.1.165). Catalysed by glycerate 2-kinase: E1956_10310.
* 2-Phospho-D-glycerate <=> Phosphoenolpyruvate. 2-Phospho-D-glycerate <=> Phosphoenolpyruvate + H2O (R00658, EC 4.2.1.11). Catalysed by enolase 1/2/3: E1956_11980.
* 2-Phospho-D-glycerate <=> 3-Phospho-D-glycerate (R01518, EC 5.4.2.11). Catalysed by 2,3-bisphosphoglycerate-dependent phosphoglycerate mutase: gpmA (E1956_01580); 2,3-bisphosphoglycerate-dependent phosphoglycerate mutase: E1956_00615.
* Ammonia <=> L-Glutamine. L-Glutamine + H2O <=> L-Glutamate + Ammonia (R00256, EC 3.5.1.2, 6.3.5.5). Catalysed by glutaminase: E1956_18035; carbamoyl-phosphate synthase large subunit: carB; carbamoyl-phosphate synthase small subunit: carA.
* L-Proline <=> (S)-1-Pyrroline-5-carboxylate. L-Proline + NAD+ <=> (S)-1-Pyrroline-5-carboxylate + NADH + H+ (R01248, EC 1.5.1.2). Catalysed by pyrroline-5-carboxylate reductase: E1956_00375.
* L-Proline <=> (S)-1-Pyrroline-5-carboxylate. L-Proline + NADP+ <=> (S)-1-Pyrroline-5-carboxylate + NADPH + H+ (R01251, EC 1.5.1.2). Catalysed by pyrroline-5-carboxylate reductase: E1956_00375.
* L-Proline <=> (S)-1-Pyrroline-5-carboxylate. L-Proline + Quinone <=> (S)-1-Pyrroline-5-carboxylate + Hydroquinone (R01253, EC 1.5.5.2). Catalysed by RHH-type transcriptional regulator, proline utilization regulon repressor / proline dehydrogenase / delta 1-pyrroline-5-carboxylate dehydrogenase: putA (E1956_03205).
* ATP + Glycerol <=> ADP + sn-Glycerol 3-phosphate (R00847, EC 2.7.1.30). Catalysed by glycerol kinase: glpK (E1956_41600).
* ATP + Glycerone <=> ADP + Glycerone phosphate (R01011, EC 2.7.1.29). Catalysed by triose/dihydroxyacetone kinase / FAD-AMP lyase (cyclizing): dhaK (E1956_24305).
* Links 1-Acylglycerol and Glycerol. 1-Acylglycerol + H2O <=> Glycerol + Fatty acid (R01351, EC 3.1.1.23). Catalysed by acylglycerol lipase: E1956_07475.
* Links D-Glyceraldehyde and D-Glycerate. D-Glyceraldehyde + NAD+ + H2O <=> D-Glycerate + NADH + H+ (R01752, EC 1.2.1.3). Catalysed by aldehyde dehydrogenase (NAD+): E1956_11100, E1956_14330, E1956_16095, E1956_16130, E1956_24285, E1956_34455, E1956_35970, E1956_40910, E1956_42920.
* Phosphatidate <=> CDP-diacylglycerol. CDP-diacylglycerol + H2O <=> CMP + Phosphatidate (R01797, EC 3.6.1.26). Catalysed by CDP-diacylglycerol pyrophosphatase: E1956_26160.
* CDP-diacylglycerol <=> Phosphatidylserine. CDP-diacylglycerol + L-Serine <=> CMP + Phosphatidylserine (R01800, EC 2.7.8.8). Catalysed by CDP-diacylglycerol---serine O-phosphatidyltransferase: pssA (E1956_13315).
* Phosphatidylserine <=> Phosphatidylethanolamine. Phosphatidylserine <=> Phosphatidylethanolamine + CO2 (R02055, EC 4.1.1.65). Catalysed by phosphatidylserine decarboxylase: E1956_13320.
* Phosphatidate <=> CDP-diacylglycerol. CTP + Phosphatidate <=> Diphosphate + CDP-diacylglycerol (R01799, EC 2.7.7.41). Catalysed by phosphatidate cytidylyltransferase: E1956_11405.
* Phosphatidate <=> 1-Acyl-sn-glycerol 3-phosphate. Phosphatidate + CoA <=> 1-Acyl-sn-glycerol 3-phosphate + Acyl-CoA (R02241, EC 2.3.1.51). Catalysed by 1-acyl-sn-glycerol-3-phosphate acyltransferase: E1956_05625, E1956_15135.
* Phosphatidylcholine <=> 1,2-Diacyl-sn-glycerol. Phosphatidylcholine + H2O <=> 1,2-Diacyl-sn-glycerol + Choline phosphate (R01312, EC 3.1.4.3). Catalysed by phospholipase C: E1956_03380, E1956_16930, E1956_17535, E1956_32225, E1956_32400, E1956_40175.
* 1,2-Diacyl-sn-glycerol <=> Phosphatidate. ATP + 1,2-Diacyl-sn-glycerol <=> ADP + Phosphatidate (R02240, EC 2.7.1.107). Catalysed by diacylglycerol kinase (ATP): E1956_13370.
* Phosphatidylcholine <=> (9Z,12Z,15Z)-Octadecatrienoic acid. Phosphatidylcholine + H2O <=> 2-Acyl-sn-glycero-3-phosphocholine + (9Z,12Z,15Z)-Octadecatrienoic acid (R07860, EC 3.1.1.32). Catalysed by cGAMP-activated phospholipase: E1956_35255.
* Phosphatidylethanolamine <=> 1,2-Diacyl-sn-glycerol. Phosphatidylethanolamine + H2O <=> 1,2-Diacyl-sn-glycerol + Ethanolamine phosphate (R02052, EC 3.1.4.3). Catalysed by phospholipase C: E1956_03380, E1956_16930, E1956_17535, E1956_32225, E1956_32400, E1956_40175.
* Phosphatidylethanolamine <=> Phosphatidyl-N-methylethanolamine. S-Adenosyl-L-methionine + Phosphatidylethanolamine <=> S-Adenosyl-L-homocysteine + Phosphatidyl-N-methylethanolamine (R02056, EC 2.1.1.17). Catalysed by phosphatidylethanolamine/phosphatidyl-N-methylethanolamine N-methyltransferase: E1956_42585.
* Phosphatidyl-N-methylethanolamine <=> Phosphatidyl-N-dimethylethanolamine. S-Adenosyl-L-methionine + Phosphatidyl-N-methylethanolamine <=> S-Adenosyl-L-homocysteine + Phosphatidyl-N-dimethylethanolamine (R03424, EC 2.1.1.71). Catalysed by phosphatidylethanolamine/phosphatidyl-N-methylethanolamine N-methyltransferase: E1956_42585.
* Phosphatidyl-N-dimethylethanolamine <=> Phosphatidylcholine. S-Adenosyl-L-methionine + Phosphatidyl-N-dimethylethanolamine <=> S-Adenosyl-L-homocysteine + Phosphatidylcholine (R01320, EC 2.1.1.71). Catalysed by phosphatidylethanolamine/phosphatidyl-N-methylethanolamine N-methyltransferase: E1956_42585.
* ADP <=> ATP. ATP + NDP <=> ADP + Nucleoside triphosphate (R00331, EC 2.7.4.6). Catalysed by nucleoside-diphosphate kinase: E1956_11900.
* L-Glutamate 5-semialdehyde <=> L-Glutamyl 5-phosphate. L-Glutamate 5-semialdehyde + Orthophosphate + NADP+ <=> L-Glutamyl 5-phosphate + NADPH + H+ (R03313, EC 1.2.1.41). Catalysed by glutamate-5-semialdehyde dehydrogenase: E1956_00785.
* N-Acetyl-L-glutamate 5-semialdehyde <=> N-Acetyl-L-glutamate 5-phosphate. N-Acetyl-L-glutamate 5-semialdehyde + Orthophosphate + NADP+ <=> N-Acetyl-L-glutamate 5-phosphate + NADPH + H+ (R03443, EC 1.2.1.38). Catalysed by N-acetyl-gamma-glutamyl-phosphate reductase: argC (E1956_03995), argC (E1956_33945).
* N-Methylputrescine <=> 1-Methylpyrrolinium. N-Methylputrescine + Oxygen + H+ <=> 1-Methylpyrrolinium + Hydrogen peroxide + Ammonia (R04027, EC 1.4.3.21). Catalysed by primary-amine oxidase: E1956_08560.
* S-Adenosylmethioninamine + Putrescine <=> Spermidine. S-Adenosylmethioninamine + Putrescine <=> 5'-Methylthioadenosine + Spermidine (R01920, EC 2.5.1.16). Catalysed by spermidine synthase: E1956_44590.
* L-Ornithine <=> L-Proline. L-Ornithine <=> L-Proline + Ammonia (R00671, EC 4.3.1.12). Catalysed by ornithine cyclodeaminase: E1956_20935.
* sn-Glycerol 3-phosphate <=> Glycerone phosphate. sn-Glycerol 3-phosphate + NAD+ <=> Glycerone phosphate + NADH + H+ (R00842, EC 1.1.1.94). Catalysed by glycerol-3-phosphate dehydrogenase (NAD(P)+): E1956_01560.
* sn-Glycerol 3-phosphate <=> Glycerone phosphate. sn-Glycerol 3-phosphate + NADP+ <=> Glycerone phosphate + NADPH + H+ (R00844, EC 1.1.1.94). Catalysed by glycerol-3-phosphate dehydrogenase (NAD(P)+): E1956_01560.
* sn-Glycerol 3-phosphate <=> Glycerone phosphate. sn-Glycerol 3-phosphate + FAD <=> Glycerone phosphate + FADH2 (R00848, EC 1.1.5.3). Catalysed by glycerol-3-phosphate dehydrogenase: E1956_41605; glycerol-3-phosphate dehydrogenase subunit C: E1956_25095.
* sn-Glycerol 3-phosphate <=> 1-Acyl-sn-glycerol 3-phosphate. Acyl phosphate + sn-Glycerol 3-phosphate <=> 1-Acyl-sn-glycerol 3-phosphate + Orthophosphate (R12241, EC 2.3.1.275). Catalysed by acyl phosphate:glycerol-3-phosphate acyltransferase: plsY (E1956_00120).

This pathway is Biosynthesis of secondary metabolites - Paraburkholderia pallida.
KEGG pathway ppai01110
